Pathway: C5-Branched dibasic acid metabolism - Mannheimia varigena USDA-ARS-USMARC-1296
KEGG pathway mvi00660
Organism: Mannheimia varigena USDA-ARS-USMARC-1296 (Prokaryotes > Bacteria > other Gammaproteobacteria > Mannheimia)
The steps and any description are KEGG's general ones. This genome's genes are matched to them by orthology.
Class: Metabolism > Carbohydrate metabolism

Isoleucine biosynthesis, pyruvate => 2-oxobutanoate (module M00535, partly present):
(1) Pyruvate => (R)-2-Methylmalate. Reaction R07399. No gene is listed for this step.
(2) (R)-2-Methylmalate <=> 2-Methylmaleate. (R)-2-Methylmalate <=> 2-Methylmaleate + H2O (R03896, EC 4.2.1.35). Catalysed by 3-isopropylmalate/(R)-2-methylmalate dehydratase large subunit: X808_4180; 3-isopropylmalate/(R)-2-methylmalate dehydratase small subunit: X808_4170.
(3) 2-Methylmaleate <=> D-erythro-3-Methylmalate. 2-Methylmaleate + H2O <=> D-erythro-3-Methylmalate (R03898, EC 4.2.1.35). Catalysed by 3-isopropylmalate/(R)-2-methylmalate dehydratase large subunit: X808_4180; 3-isopropylmalate/(R)-2-methylmalate dehydratase small subunit: X808_4170.
(4) D-erythro-3-Methylmalate <=> 2-Oxobutanoate. 2-Oxobutanoate + CO2 + NADH + H+ <=> D-erythro-3-Methylmalate + NAD+ (R00994, EC 1.1.1.85). Catalysed by 3-isopropylmalate dehydrogenase: X808_11820.

Further reactions:
  Pyruvate => (S)-2-Acetolactate. (S)-2-Acetolactate + CO2 <=> 2 Pyruvate (R00226, EC 2.2.1.6). Catalysed by acetolactate synthase I/II/III large subunit: X808_10400, X808_4560; acetolactate synthase I/III small subunit: X808_10390; acetolactate synthase II small subunit: X808_4550.
  Itaconate <=> Itaconyl-CoA. ATP + Itaconate + CoA <=> ADP + Orthophosphate + Itaconyl-CoA (R02404, EC 6.2.1.5). Catalysed by succinyl-CoA synthetase alpha subunit: X808_12040; succinyl-CoA synthetase beta subunit: X808_12030.
